# Taurine and hypotaurine metabolism - Brucella suis bv. 3
KEGG pathway bsz00430
Organism: Brucella suis bv. 3 (Prokaryotes > Bacteria > Alphaproteobacteria > Brucella)
Derived from the reference map by orthology, which does not show that the pathway is active here.
Class: Metabolism > Metabolism of other amino acids

Reactions
Acetyl phosphate <=> Acetate. ATP + Acetate <=> ADP + Acetyl phosphate (R00315, EC 2.7.2.1). Catalysed by acetate kinase: ackA (DK67_2392).
L-Glutamate => 2-Oxoglutarate. L-Glutamate + NAD+ + H2O <=> 2-Oxoglutarate + Ammonia + NADH + H+ (R00243, EC 1.4.1.2). Catalysed by glutamate dehydrogenase: DK67_531.
